Lysine degradation in Waddlia chondrophila WSU 86-1044
Subsystem of KBase model GCF_000092785.1, a genome-scale metabolic model of Waddlia chondrophila WSU 86-1044. It holds 3 reactions and 3 genes.
The model file names no subsystems; reactions are grouped by the subsystem or pathway that their identifiers have in BiGG, VMH, KEGG or MetaCyc, so a group may be only a fragment of its pathway.

reaction | equation | compartment | EC | gene rule | PMID
6-Amino-2-oxohexanoate cyclation | 2-Oxo-6-aminocaproate -> H2O + H+ + delta1-Piperideine-2-carboxylate | cytosol | - | - | -
L-Lysine 2,3-aminomutase | L-Lysine <-> L-beta-Lysine | cytosol | 5.4.3.2 | WCW_RS01550 | -
Butanoyl-CoA:(acceptor) 2,3-oxidoreductase | NADH + H+ + Crotonyl-CoA -> NAD + Butyryl-CoA | cytosol | 1.3.1.44, 1.3.8.1 | WCW_RS06140 or WCW_RS02150 | -

Genes: WCW_RS01550, WCW_RS06140, WCW_RS02150